One subsystem of reduced_model_ZeLa_P2_Bio145 (LewisLabUCSD/iCHO3K), a genome-scale metabolic model of an organism or community that the file does not name: 9 reactions and 130 genes.

1. ATP synthase (four protons for one ATP), EC 3.6.3.14
   adp c10h12n5o10p2 [mitochondrion] + phosphate [mitochondrion] + 4 H+ [mitochondrial intermembrane space] -> h2o [mitochondrion] + 3 H+ [mitochondrion] + atp c10h12n5o13p3 [mitochondrion]
   Genes: Atp5f1a and Atp5f1b and LOC100760824 and Atp5f1d and (Atp5f1e or LOC100762406) and ATP6 and Atp5pb and (Atp5mc2 or LOC100771114 or Atp5mc1 or Atp5mc3) and Atp5pd and Atp5me and Atp5mf and (Atp5mg or LOC100769978) and Atp5pf and ATP8 and Atpaf1 and Atpaf2

2. Complex II reaction for respiratory chain
   ubiquinone-10 + FADH2 -> ubiquinol-10 + FAD  (mitochondrion)
   Genes: Etfdh or (Etfb and Etfa)

3. NADH dehydrogenase, mitochondrial
   5 H+ [mitochondrion] + NADH [mitochondrion] + ubiquinone-10 [mitochondrion] -> NAD+ [mitochondrion] + ubiquinol-10 [mitochondrion] + 4 H+ [mitochondrial intermembrane space]
   Genes: Ndufa9 and Ndufs3 and Ndufb11 and Ndufa13 and Ndufa10 and Ndufa1 and Ndufb4 and Ndufc1 and Ndufa12 and Ndufb10 and Ndufa11 and Ndufb7 and Ndufa5 and Ndufs4 and LOC103160345 and Ndufs7 and Ndufb2 and Ndufaf6 and Ndufv3 and Ndufs5 and Ndufb6 and Ndufs2 and Ndufb3 and Ndufaf4 and Ndufa4l2 and LOC100770644 and Ndufaf5 and Ndufaf7 and Ndufv2 and Ndufb8 and Ndufa6 and Ndufb5 and LOC100754039 and Ndufa3 and Ndufs8 and Ndufv1 and Ndufa2 and Ndufc2 and Ndufa7 and Ndufaf3 and Ndufa8 and LOC100768089 and Ndufs6 and LOC100759795 and LOC100775032 and ND1 and ND2 and ND3 and ND4L and ND4 and ND5 and ND6 and Ndufab1 and LOC100759795 and Ndufs1 and Ndufs5 and Ndufaf2

4. inorganic diphosphatase, EC 3.6.1.1
   diphosphate + h2o -> H+ + 2 phosphate  (cytosol)
   Genes: Ppa1 or Lhpp or Prune1

5. inorganic diphosphatase, EC 3.6.1.1
   h2o + diphosphate -> H+ + 2 phosphate  (mitochondrion)
   Genes: LOC100756805

6. Sn-Glycerol-3-Phosphate: (Acceptor) 2-Oxidoreductase
   ubiquinone-10 [mitochondrion] + glycerol 3-phosphate [cytosol] -> ubiquinol-10 [mitochondrion] + dihydroxyacetone phosphate [cytosol]
   Genes: Gpd2

7. cytochrome c oxidase, mitochondrial Complex IV, EC 1.9.3.1
   8 H+ [mitochondrion] + o2 [mitochondrion] + 4 ferrocytochrome c [mitochondrion] -> 2 h2o [mitochondrion] + 4 ferricytochrome c [mitochondrion] + 4 H+ [mitochondrial intermembrane space]
   Genes: COX1 and COX2 and COX3 and LOC100770670 and LOC100757022 and LOC100765757 and LOC100768321 and LOC100764001 and LOC100757101 and (LOC100766809 or LOC100768457) and LOC113837268 and LOC103161269 and (LOC100756540 or LOC100767351) and (LOC100764866 or LOC100772782) and LOC103158861 and (LOC100756118 or LOC100759281) and LOC100755207 and LOC100767292 and LOC100764018 and LOC100762701 and LOC100761465 and LOC100759549 and LOC100766959 and LOC100761903 and LOC100756398 and LOC100763079 and LOC100772471 and LOC100751499 and LOC100758725 and LOC100758878 and LOC100768660 and LOC100769017

8. ubiquinol-10 cytochrome c reductase, Complex III
   2 H+ [mitochondrion] + ubiquinol-10 [mitochondrion] + 2 ferricytochrome c [mitochondrion] -> ubiquinone-10 [mitochondrion] + 2 ferrocytochrome c [mitochondrion] + 4 H+ [mitochondrial intermembrane space]
   Genes: (LOC100766805 and LOC100771461 and CYTB and LOC100774773 and LOC100768142 and LOC100750822 and LOC100759002 and LOC100766032 and LOC100763175 and LOC100762374) or (LOC100766805 and LOC100771461 and CYTB and LOC100774773 and LOC100768142 and LOC100750822 and LOC100766032 and LOC100759002 and LOC100763175 and LOC100762374)

9. cytochrome c oxidase, mitochondrial Complex IV
   7.92 H+ [mitochondrion] + o2 [mitochondrion] + 4 ferrocytochrome c [mitochondrion] -> 1.96 h2o [mitochondrion] + 4 ferricytochrome c [mitochondrion] + 4 H+ [mitochondrial intermembrane space] + 0.02 superoxide anion [mitochondrion]
   Genes: COX1 and COX2 and COX3 and LOC100770670 and LOC100757022 and LOC100765757 and LOC100768321 and LOC100764001 and LOC100757101 and (LOC100766809 or LOC100768457) and LOC113837268 and LOC103161269 and (LOC100756540 or LOC100767351) and (LOC100764866 or LOC100772782) and LOC103158861 and (LOC100756118 or LOC100759281) and LOC100755207 and LOC100767292 and LOC100764018 and LOC100762701 and LOC100761465 and LOC100759549 and LOC100766959 and LOC100761903 and LOC100756398 and LOC100763079 and LOC100772471 and LOC100751499 and LOC100758725 and LOC100758878 and LOC100768660 and LOC100769017

Subsystem: OXIDATIVE PHOSPHORYLATION